ubiquinol-8 biosynthesis (eukaryotic) in Eubacterium sp. 3_1_31
Subsystem of 457402.0 (lanl/friendlyNets), a genome-scale metabolic model of Eubacterium sp. 3_1_31. It holds 3 reactions.
The model file names no subsystems; reactions are grouped by the subsystem or pathway that their identifiers have in BiGG, VMH, KEGG or MetaCyc, so a group may be only a fragment of its pathway.

- NADPH + O2 + H+ + 3-Octaprenyl-4-hydroxybenzoate -> 3,4-dihydroxy-5-all-trans-octaprenylbenzoate + H2O + NADP in the cytosol. RXN-9277 (EC 1.14.13.-), no gene assigned.
- S-Adenosyl-L-methionine + 3,4-dihydroxy-5-all-trans-octaprenylbenzoate -> S-Adenosyl-homocysteine + H+ + 3-(3,7,11,15,19,23-octamethyltetracosa-2,6,10,14,18,22-hexaenyl) -4-hydroxy-5-methoxy-benzoic acid in the cytosol. 3-octaprenyl-4,5-dihydroxybenzoate methyltransferase (EC 2.1.1.114), no gene assigned.
- 3-(3,7,11,15,19,23-octamethyltetracosa-2,6,10,14,18,22-hexaenyl) -4-hydroxy-5-methoxy-benzoic acid + H+ -> CO2 + 2-Octaprenyl-6-methoxyphenol in the cytosol. RXN-9283 (EC 4.1.1.-), no gene assigned.